Path2Models BMID000000140420: Ubiquinone and other terpenoid-quinone biosynthesis
Organism: Hirschia baltica (strain ATCC 49814 / DSM 5838 / IFAM 1418)
21 reactions and 13 genes.
The model assigns no subsystems; reactions are grouped by the KEGG pathway of their KEGG reaction, so a group may be only a fragment of its pathway. Arrows are two-way because the pipeline did not curate directions.

reaction | equation | compartment | EC | gene rule | PMID
MNXR3953_i: S-adenosyl-L-methionine:3-(all-trans-octaprenyl)benzene-1,2-diol 2-O-methyltransferase | H(+) + 2-methoxy-6-(all-trans-octaprenyl)phenol + S-adenosyl-L-homocysteine ⇌ S-adenosyl-L-methionine + 3-(all-trans-octaprenyl)benzene-1,2-diol | intracellular | 2.1.1.222, 2.1.1.64 | Hbal_0804 or MetaCyc_GHMV_181_MONOMER | -
MNXR15867_i: R04987 | 3-(all-trans-octaprenyl)benzene-1,2-diol + H2O + NADP(+) ⇌ H(+) + 2-octaprenylphenol + dioxygen + NADPH | intracellular | 1.14.13.- | Hbal_3044 or MetaCyc_GHMV_3091_MONOMER | -
MNXR3978_i: 3-octaprenyl-4-hydroxybenzoate carboxy-lyase | H(+) + 4-hydroxy-3-octaprenylbenzoate ⇌ CO(2) + 2-octaprenylphenol | intracellular | 4.1.1.- | - | -
MNXR120_i: 4-Hydroxyphenylpyruvate:oxygen oxidoreductase (hydroxylating,decarboxylating) | CO(2) + homogentisate ⇌ 3-(4-hydroxyphenyl)pyruvate + dioxygen | intracellular | 1.13.11.27 | Hbal_2664 or MetaCyc_GHMV_2709_MONOMER | -
MNXR32524_i: L-tyrosine:2-oxoglutarate aminotransferase | 2-oxoglutarate + L-tyrosine zwitterion ⇌ 3-(4-hydroxyphenyl)pyruvate + L-glutamate | intracellular | 2.6.1.1, 2.6.1.5, 2.6.1.57, 2.6.1.9 | Hbal_1093 or Hbal_2660 or Hbal_0227 | -
MNXR18370_i: 2-polyprenylphenol,NADPH:oxygen oxidoreductase (6-hydroxylating) | H2O + NADP(+) + 2-Polyprenyl-6-hydroxyphenol ⇌ H(+) + dioxygen + 2-Polyprenylphenol + NADPH | intracellular | - | Hbal_3044 | -
MNXR60918_i: R08775 | H2O + NADP(+) + 2-Polyprenyl-3-methyl-5-hydroxy-6-methoxy-1,4-benzoquinone ⇌ H(+) + dioxygen + NADPH + 2-Polyprenyl-3-methyl-6-methoxy-1,4-benzoquinone | intracellular | 1.14.13.- | Hbal_0296 | -
MNXR60917_i: R08774 | S-adenosyl-L-homocysteine + 2-Polyprenyl-3-methyl-6-methoxy-1,4-benzoquinone ⇌ S-adenosyl-L-methionine + 2-Polyprenyl-6-methoxy-1,4-benzoquinone | intracellular | 2.1.1.201 | Hbal_3043 | -
MNXR18374_i: R08773 | H2O + 2-Polyprenyl-6-methoxy-1,4-benzoquinone ⇌ dioxygen + 2-Polyprenyl-6-methoxyphenol | intracellular | 1.14.13.- | Hbal_0019 | -
MNXR18371_i: S-adenosyl-L-methionine:3-polyprenylcatechol 1-O-methyltransferase | H(+) + S-adenosyl-L-homocysteine + 2-Polyprenyl-6-methoxyphenol ⇌ S-adenosyl-L-methionine + 2-Polyprenyl-6-hydroxyphenol | intracellular | 2.1.1.222 | Hbal_0804 | -
MNXR60921_i: R08781 | S-adenosyl-L-homocysteine + Ubiquinone ⇌ S-adenosyl-L-methionine + 2-Polyprenyl-3-methyl-5-hydroxy-6-methoxy-1,4-benzoquinone | intracellular | 2.1.1.114, 2.1.1.64 | Hbal_0804 | -
MNXR59897_i: R05614 | H(+) + S-adenosyl-L-homocysteine + Ubiquinone-8 ⇌ S-adenosyl-L-methionine + 5-hydroxy-6-methoxy-3-methyl-2-octaprenyl-1,4-benzoquinone | intracellular | 2.1.1.64 | Hbal_0804 | -
MNXR60302_i: R06859 | H(+) + Phylloquinone + S-adenosyl-L-homocysteine ⇌ S-adenosyl-L-methionine + demethylphylloquinone | intracellular | 2.1.1.163 | Hbal_3043 | -
MNXR59755_i: S-adenosyl-L-methione:demethylmenaquinone methyltransferase | H(+) + S-adenosyl-L-homocysteine + Menaquinone ⇌ S-adenosyl-L-methionine + 2-Demethylmenaquinone | intracellular | 2.1.1.163 | Hbal_3043 | -
MNXR56039_i: methyltransferase | H(+) + S-adenosyl-L-homocysteine + 2-Octaprenyl-3-methyl-6-methoxy-1,4-benzoquinone ⇌ S-adenosyl-L-methionine + 6-methoxy-2-octaprenyl-1,4-benzoquinone | intracellular | 2.1.1.163, 2.1.1.201 | Hbal_3043 | -
MNXR36135_i: R04989 | 2-methoxy-6-(all-trans-octaprenyl)phenol + dioxygen + NADPH ⇌ 6-methoxy-2-octaprenyl-1,4-benzoquinone + H2O + NADP(+) | intracellular | 1.14.13.- | Hbal_0019 | -
MNXR59753_i: R04984 | H(+) + H2O + NADP(+) + 2-Hexaprenyl-3-methyl-5-hydroxy-6-methoxy-1,4-benzoquinone ⇌ H(+) + dioxygen + NADPH + 2-Hexaprenyl-3-methyl-6-methoxy-1,4-benzoquinone | intracellular | 1.14.13.- | Hbal_0296 | -
MNXR59756_i: Polyisopentenylpyrolinate:4-hydroxybenzoate nonaprenyltransferase | H(+) + diphosphate(3-) + 4-Hydroxy-3-polyprenylbenzoate ⇌ 4-hydroxybenzoate + all-trans-Polyprenyl diphosphate | intracellular | 2.5.1.-, 2.5.1.39 | Hbal_1017 | -
MNXR55621_i: all-trans-octaprenyl-diphosphate:4-hydroxybenzoate 3-octaprenyltransferase | 4-hydroxybenzoate + all-trans-Octaprenyl diphosphate ⇌ diphosphate(3-) + 4-hydroxy-3-octaprenylbenzoate | intracellular | 2.5.1.-, 2.5.1.39 | Hbal_1017 | -
MNXR58354_i: solanesyl-diphosphate:4-hydroxybenzoate nonaprenyltransferase | H(+) + diphosphate(3-) + nonaprenyl-4-hydroxybenzoate ⇌ 4-hydroxybenzoate + Solanesyl diphosphate | intracellular | 2.5.1.39 | - | -
MNXR59898_i: R05616 | all-trans-Hexaprenyl diphosphate + 4-hydroxybenzoate ⇌ diphosphate(3-) + 3-hexaprenyl-4-hydroxybenzoate | intracellular | 2.5.1.-, 2.5.1.39 | - | -